Diaphorobacter-nitroreducens (paromita98/RECONSTRUCTION-OF-GENOME-SCALE-METABOLIC-MODEL): L-glutamate degradation II
Organism: Diaphorobacter nitroreducens
8 reactions and 4 genes.

- 2-Oxoglutarate + L-Aspartate ⇌ L-Glutamate + Oxaloacetate in the cytosol. L-Aspartate:2-oxoglutarate aminotransferase (EC 2.6.1.1), encoded by NZ_CP016278_1_1313498_1314667.
- 2-Oxoglutarate + L-Phenylalanine ⇌ L-Glutamate + Phenylpyruvate in the cytosol. L-Phenylalanine:2-oxoglutarate aminotransferase (EC 2.6.1.57), encoded by NZ_CP016278_1_1313498_1314667.
- 2-Oxoglutarate + L-Tyrosine ⇌ L-Glutamate + p-hydroxyphenylpyruvate in the cytosol. L-Tyrosine:2-oxoglutarate aminotransferase (EC 2.6.1.57), encoded by NZ_CP016278_1_1313498_1314667.
- 2-Oxoglutarate + L-Cysteine ⇌ L-Glutamate + Mercaptopyruvate in the cytosol. L-Cysteine:2-oxoglutarate aminotransferase (EC 2.6.1.1), encoded by NZ_CP016278_1_1313498_1314667.
- 2-Oxoglutarate + L-Cysteate ⇌ L-Glutamate + 3-Sulfopyruvate in the cytosol. L-Cysteate:2-oxoglutarate aminotransferase (EC 2.6.1.1), encoded by NZ_CP016278_1_1313498_1314667.
- 2-Oxoglutarate + 3-Sulfinoalanine ⇌ L-Glutamate + 3-Sulfinopyruvate in the cytosol. 3-Sulfino-L-alanine:2-oxoglutarate aminotransferase (EC 2.6.1.1), encoded by NZ_CP016278_1_1313498_1314667.
- 2-Oxoglutarate + (2S,4R)-2-amino-4-hydroxypentanedioate ⇌ L-Glutamate + (2R)-2-hydroxy-4-oxopentanedioate in the cytosol. L-erythro-4-Hydroxyglutamate:2-oxoglutarate aminotransferase (EC 2.6.1.1), encoded by NZ_CP016278_1_1313498_1314667 or NZ_CP016278_1_2752328_2753098.
- L-Aspartate → NH3 + Fumarate in the cytosol. L-Aspartate ammonia-lyase (EC 4.3.1.1), encoded by NZ_CP016278_1_1583260_1581884 or NZ_CP016278_1_2167903_2166521.